SRR9219873.asm1 (Gibbons-Lab/2021_microbiome_course_data): Anaplerotic Reactions
Organism: an organism or community that the file does not name
8 reactions and 11 genes.
The model file names no subsystems; reactions are grouped by the subsystem or pathway that their identifiers have in BiGG, VMH, KEGG or MetaCyc, so a group may be only a fragment of its pathway.

1. Isocitrate lyase, EC 4.1.3.1
   Isocitrate => Glyoxylate + Succinate  (cytosol)
   Genes: k141_129_4

2. Malate synthase, EC 2.3.3.9
   Acetyl-CoA + Glyoxylate + H2O => CoA + H+ + L-Malate  (cytosol)
   Genes: k141_129_3 or k141_46_153

3. Malic enzyme (NAD), EC 1.1.1.38, 1.1.1.39
   L-Malate + NAD+ => CO2 + NADH + Pyruvate  (cytosol)
   Genes: k141_116_196 or k141_20_15

4. Malic enzyme (NADP), EC 1.1.1.40
   L-Malate + NADP+ => CO2 + NADPH + Pyruvate  (cytosol)
   Genes: k141_116_196 or k141_20_15

5. Inorganic diphosphatase, EC 3.6.1.1
   H2O + Diphosphate => H+ + 2 Phosphate  (cytosol)
   Genes: k141_116_236 or k141_21_23 or k141_46_385 or k141_46_426

6. Inorganic triphosphatase, EC 3.6.1.25
   H2O + Inorganic triphosphate => H+ + Phosphate + Diphosphate  (cytosol)
   Genes: k141_116_236 or k141_46_426

7. Phosphoenolpyruvate carboxylase, EC 4.1.1.31
   CO2 + H2O + Phosphoenolpyruvate => H+ + Oxaloacetate + Phosphate  (cytosol)
   Genes: k141_73_90

8. Phosphoenolpyruvate carboxykinase, EC 4.1.1.49
   ATP + Oxaloacetate => ADP + CO2 + Phosphoenolpyruvate  (cytosol)
   Genes: k141_24_136